Path2Models BMID000000141141: Reactions with no subsystem (part 4 of 7)
Organism: Agrobacterium radiobacter (strain K84 / ATCC BAA-868)
938 reactions and 922 genes.

377. MNXR6043_i, EC 2.1.1.107
   S-adenosyl-L-homocysteine + precorrin-2(7-) <-> S-adenosyl-L-methionine + precorrin-1(8-)  (intracellular)

378. S-adenosyl-L-methionine:uroporphyrinogen-III C-methyltransferase, EC 2.1.1.107
   H(+) + S-adenosyl-L-homocysteine + precorrin-1(8-) <-> S-adenosyl-L-methionine + uroporphyrinogen III(8-)  (intracellular)

379. MNXR37816_i, EC 2.1.1.131
   H(+) + S-adenosyl-L-methionine + cobalt-precorrin-3 <-> S-adenosyl-L-homocysteine + cobalt-precorrin-4  (intracellular)
   Genes: MetaCyc_GHU8_5878_MONOMER or MetaCyc_GHU8_2162_MONOMER

380. MNXR37817_i, EC 2.1.1.133
   S-adenosyl-L-homocysteine + cobalt-precorrin-5A <-> S-adenosyl-L-methionine + cobalt-precorrin-4  (intracellular)
   Genes: MetaCyc_GHU8_5875_MONOMER

381. MNXR23778_i, EC 2.1.1.163
   H(+) + menaquinol-13 + S-adenosyl-L-homocysteine <-> S-adenosyl-L-methionine + demethylmenaquinol-13  (intracellular)
   Genes: MetaCyc_GHU8_4043_MONOMER or MetaCyc_GHU8_4142_MONOMER

382. MNXR24277_i
   S-adenosyl-L-homocysteine + a methylated ribosomal protein L11 <-> S-adenosyl-L-methionine + a non-methylated ribosomal protein L11  (intracellular)
   Genes: MetaCyc_GHU8_2299_MONOMER

383. MNXR36765_i, EC 2.1.1.131
   2 H(+) + precorrin-4(8-) + S-adenosyl-L-homocysteine <-> S-adenosyl-L-methionine + precorrin-3B  (intracellular)
   Genes: MetaCyc_GHU8_5878_MONOMER or MetaCyc_GHU8_2162_MONOMER

384. MNXR37261_i, EC 1.14.13.83
   H2O + NAD(+) + precorrin-3B <-> H(+) + NADH(2-) + precorrin-3A(7-) + dioxygen  (intracellular)
   Genes: MetaCyc_GHU8_5881_MONOMER

385. MNXR62610_i, EC 1.1.1.35
   H(+) + NADH(2-) + 3-oxodecanoyl-CoA <-> (S)-3-hydroxydecanoyl-CoA + NAD(+)  (intracellular)
   Genes: MetaCyc_GHU8_5617_MONOMER or MetaCyc_GHU8_2770_MONOMER

386. MNXR6913_i, EC 1.1.1.56
   H(+) + NADH(2-) + D-ribulose <-> D-ribitol + NAD(+)  (intracellular)
   Genes: MetaCyc_GHU8_6520_MONOMER or MetaCyc_GHU8_3918_MONOMER or MetaCyc_GHU8_5927_MONOMER

387. MNXR62675_i, EC 1.2.1.-
   H(+) + NADH(2-) + propanoyl-CoA <-> CoA + NAD(+) + propanal  (intracellular)

388. MNXR21100_i, EC 1.1.1.1
   H(+) + NADH(2-) + 3-methoxy-4-hydroxyphenylglycolaldehyde <-> 3-methoxy-4-hydroxyphenylglycol + NAD(+)  (intracellular)
   Genes: MetaCyc_GHU8_4301_MONOMER or MetaCyc_GHU8_4774_MONOMER or MetaCyc_GHU8_4884_MONOMER or MetaCyc_GHU8_659_MONOMER or MetaCyc_GHU8_818_MONOMER or MetaCyc_GHU8_1087_MONOMER or MetaCyc_GHU8_2150_MONOMER or MetaCyc_GHU8_2354_MONOMER

389. MNXR64215_i, EC 1.1.1.-
   H2O + 2 NAD(+) + UDP-N-acetyl-alpha-D-mannosamine <-> 3 H(+) + 2 NADH(2-) + UDP-N-acetyl-beta-D-mannosaminouronate  (intracellular)

390. MNXR56888_i, EC 2.4.1.180
   H(+) + UDP + beta-D-ManNAcA-(1->4)-alpha-D-GlcNAc-1-diphospho-ditrans,octacis-undecaprenol <-> N-acetyl-D-glucosaminyldiphospho-ditrans,octacis-undecaprenol + UDP-N-acetyl-beta-D-mannosaminouronate  (intracellular)

391. UDP-N-acetyl-D-glucosamine:undecaprenyl-phosphate N-acetyl-D-glucosamine phosphotransferase, EC 2.7.8.33
   UDP-N-acetyl-alpha-D-glucosamine(2-) + ditrans,octacis-undecaprenyl phosphate <-> N-acetyl-D-glucosaminyldiphospho-ditrans,octacis-undecaprenol + UMP(2-)  (intracellular)

392. RXN-14025
   UMP(2-) + H2O <-> uridine + phosphate  (intracellular)
   Genes: MetaCyc_GHU8_1503_MONOMER or MetaCyc_GHU8_2961_MONOMER

393. MNXR37391_i, EC 2.7.8.13
   ditrans,octacis-undecaprenyl phosphate + UDP-N-acetylmuramoyl-L-alanyl-γ-D-glutamyl-L-lysyl-D-alanine <-> N-acetylmuramoyl-L-alanyl-γ-D-glutamyl-L-lysyl- D-alanyl-diphosphoundecaprenol + UMP(2-)  (intracellular)
   Genes: MetaCyc_GHU8_2321_MONOMER

394. MNXR36198_i, EC 2.7.8.13
   UDP-N-acetylmuramoyl-L-alanyl-gamma-D-glutamyl-L-lysyl-D-alanyl-D-alanine(3-) + ditrans,octacis-undecaprenyl phosphate <-> undecaprenyldiphosphonato-N-acetylmuramoyl-L-alanyl-D-gamma-glutamyl-L-lysyl-D-alanyl-D-alanine + UMP(2-)  (intracellular)
   Genes: MetaCyc_GHU8_2321_MONOMER

395. MNXR62269_i, EC 2.7.8.-
   UDP-N-acetylmuramoyl-L-alanyl-D-glutamyl-6-carboxy-L-lysyl-D-alanyl-D-alanine + trans,octacis-decaprenyl phosphate <-> N-acetylmuramoyl-pentapeptide-diphospho-decaprenol + UMP(2-)  (intracellular)
   Genes: MetaCyc_GHU8_2321_MONOMER

396. MNXR62270_i, EC 2.4.1.227
   H(+) + N-acetylglucosamine--N-acetylmuramyl-(pentapeptide) pyrophosphoryl-decaprenol + UDP <-> N-acetylmuramoyl-pentapeptide-diphospho-decaprenol + UDP-N-acetyl-alpha-D-glucosamine(2-)  (intracellular)

397. MNXR38095_i, EC 2.3.1.129
   UDP-N-acetyl-alpha-D-glucosamine(2-) + an (3R)-3-hydroxymyristoyl-[acp] <-> UDP-3-O-[(3R)-3-hydroxytetradecanoyl]-N-acetyl-alpha-D-glucosamine + holo-[acyl-carrier protein]  (intracellular)
   Genes: MetaCyc_GHU8_1727_MONOMER

398. RXN3O-1803
   a palmitoyl-[acp] + a malonyl-[acp] <-> a 3-oxo-stearoyl-[acp] + CO(2) + holo-[acyl-carrier protein]  (intracellular)

399. MNXR63788_i, EC 2.3.1.41
   H(+) + a palmitoyl-[acp] + malonyl-CoA <-> a 3-oxo-stearoyl-[acp] + CoA + CO(2)  (intracellular)

400. MNXR61463_i, EC 1.2.4.4
   H(+) + 3-methyl-2-oxobutanoate + an [apo BCAA dehydrogenase E2 protein] N6-lipoyl-L-lysine <-> an [apo BCAA dehydrogenase E2 protein] N6-S-[2-methylpropanoyl]dihydrolipoyl-L-lysine + CO(2)  (intracellular)
   Genes: MetaCyc_GHU8_2640_MONOMER

401. MNXR19382_i, EC 2.3.1.168
   isobutyryl-CoA + an [apo BCAA dehydrogenase E2 protein] N6-dihydrolipoyl-L-lysine <-> an [apo BCAA dehydrogenase E2 protein] N6-S-[2-methylpropanoyl]dihydrolipoyl-L-lysine + CoA  (intracellular)
   Genes: MetaCyc_GHU8_2640_MONOMER

402. MNXR62640_i, EC 2.5.1.3
   2 H(+) + 2-Methyl-4-amino-5-hydroxymethylpyrimidine diphosphate + 2-(2-carboxy-4-methylthiazol-5-yl)ethyl phosphate <-> diphosphate(3-) + CO(2) + thiamine(1+) monophosphate(2-)  (intracellular)
   Genes: MetaCyc_GHU8_4172_MONOMER or MetaCyc_GHU8_5584_MONOMER or MetaCyc_GHU8_2920_MONOMER

403. MNXR20389_i, EC 1.4.4.2
   glycine + a [glycine-cleavage complex H protein] N6-lipoyl-L-lysine <-> a [glycine-cleavage complex H protein] N6-aminomethyldihydrolipoyl-L-lysine + CO(2)  (intracellular)
   Genes: MetaCyc_GHU8_1958_MONOMER

404. MNXR20390_i, EC 2.1.2.10
   a [glycine-cleavage complex H protein] N6-aminomethyldihydrolipoyl-L-lysine + (6S)-5,6,7,8-tetrahydrofolate <-> a [glycine-cleavage complex H protein] N6-dihydrolipoyl-L-lysine + NH4(+) + (6R)-5,10-methylenetetrahydrofolate  (intracellular)
   Genes: MetaCyc_GHU8_3910_MONOMER or MetaCyc_GHU8_4934_MONOMER or MetaCyc_GHU8_4940_MONOMER or MetaCyc_GHU8_1242_MONOMER or MetaCyc_GHU8_1958_MONOMER or MetaCyc_GHU8_2706_MONOMER or MetaCyc_GHU8_2751_MONOMER

405. MNXR23378_i, EC 1.8.1.4
   H(+) + NADH(2-) + a [glycine-cleavage complex H protein] N6-lipoyl-L-lysine <-> a [glycine-cleavage complex H protein] N6-dihydrolipoyl-L-lysine + NAD(+)  (intracellular)
   Genes: MetaCyc_GHU8_1741_MONOMER or MetaCyc_GHU8_1958_MONOMER or MetaCyc_GHU8_3354_MONOMER

406. MNXR23951_i, EC 1.3.1.9
   H(+) + NADH(2-) + a trans-Δ2-decenoyl-[acp] <-> a decanoyl-[acp] + NAD(+)  (intracellular)

407. MNXR37883_i, EC 2.3.1.41
   CO(2) + a 3-oxo-dodecanoyl-[acp] + holo-[acyl-carrier protein] <-> a decanoyl-[acp] + a malonyl-[acp]  (intracellular)

408. MNXR62017_i, EC 2.3.1.39
   H(+) + holo-[acyl-carrier protein] + malonyl-CoA <-> CoA + a malonyl-[acp]  (intracellular)
   Genes: MetaCyc_GHU8_1281_MONOMER

409. MNXR37882_i, EC 2.3.1.41
   CO(2) + a 3-oxo-decanoyl-[acp] + holo-[acyl-carrier protein] <-> an octanoyl-[acp] + a malonyl-[acp]  (intracellular)

410. MNXR23950_i, EC 1.3.1.9
   H(+) + NADH(2-) + a trans oct-2-enoyl-[acp] <-> an octanoyl-[acp] + NAD(+)  (intracellular)

411. MNXR23934_i, EC 1.3.1.9
   H(+) + NADH(2-) + a trans-octadec-2-enoyl-[acp] <-> a stearoyl-[acp] + NAD(+)  (intracellular)

412. MNXR63775_i, EC 3.1.2.14
   H2O + a stearoyl-[acp] <-> H(+) + stearate + holo-[acyl-carrier protein]  (intracellular)

413. MNXR38007_i, EC 2.3.1.51
   1-palmitoyl-sn-glycerol 3-phosphate + a palmitoyl-[acp] <-> dipalmitoyl phosphatidate + holo-[acyl-carrier protein]  (intracellular)

414. MNXR37881_i, EC 2.3.1.41
   CO(2) + a 3-oxo-octanoyl-[acp] + holo-[acyl-carrier protein] <-> a malonyl-[acp] + a hexanoyl-[acp]  (intracellular)

415. MNXR37880_i, EC 2.3.1.41
   CO(2) + a 3-oxo-hexanoyl-[acp] + holo-[acyl-carrier protein] <-> a butyryl-[acp] + a malonyl-[acp]  (intracellular)

416. MNXR23948_i, EC 1.3.1.9
   H(+) + NADH(2-) + a crotonyl-[acp] <-> a butyryl-[acp] + NAD(+)  (intracellular)

417. MNXR62429_i, EC 1.1.1.35
   H(+) + NADH(2-) + acetoacetyl-CoA <-> (S)-3-hydroxybutanoyl-CoA(4-) + NAD(+)  (intracellular)
   Genes: MetaCyc_GHU8_5617_MONOMER or MetaCyc_GHU8_2770_MONOMER

418. MNXR61626_i, EC 1.1.1.157
   H(+) + NADPH + acetoacetyl-CoA <-> (S)-3-hydroxybutanoyl-CoA(4-) + NADP(+)  (intracellular)
   Genes: MetaCyc_GHU8_4961_MONOMER or MetaCyc_GHU8_3247_MONOMER

419. MNXR64021_i, EC 1.1.1.100
   H(+) + a cis-delta11-3-oxo-C30:1-[acp] + NADPH <-> a cis-delta11-3-hydroxyC30:1-[acp] + NADP(+)  (intracellular)
   Genes: MetaCyc_GHU8_6590_MONOMER or MetaCyc_GHU8_4253_MONOMER or MetaCyc_GHU8_4254_MONOMER or MetaCyc_GHU8_6092_MONOMER or MetaCyc_GHU8_863_MONOMER or MetaCyc_GHU8_1171_MONOMER or MetaCyc_GHU8_1409_MONOMER or MetaCyc_GHU8_2888_MONOMER or MetaCyc_GHU8_3464_MONOMER or MetaCyc_GHU8_3825_MONOMER

420. MNXR23878_i, EC 1.1.1.100
   H(+) + NADPH + a 3-oxo-myristoyl-[acp] <-> NADP(+) + an (3R)-3-hydroxymyristoyl-[acp]  (intracellular)
   Genes: MetaCyc_GHU8_6590_MONOMER or MetaCyc_GHU8_4253_MONOMER or MetaCyc_GHU8_4254_MONOMER or MetaCyc_GHU8_6092_MONOMER or MetaCyc_GHU8_863_MONOMER or MetaCyc_GHU8_1171_MONOMER or MetaCyc_GHU8_1409_MONOMER or MetaCyc_GHU8_2888_MONOMER or MetaCyc_GHU8_3464_MONOMER or MetaCyc_GHU8_3825_MONOMER

421. MNXR23879_i, EC 4.2.1.59
   H2O + a trans tetradec-2-enoyl-[acp] <-> an (3R)-3-hydroxymyristoyl-[acp]  (intracellular)
   Genes: MetaCyc_GHU8_1726_MONOMER or MetaCyc_GHU8_2153_MONOMER

422. MNXR38093_i, EC 2.3.1.191
   H(+) + UDP-2,3-bis(3-hydroxytetradecanoyl)-D-glucosamine(2-) + holo-[acyl-carrier protein] <-> UDP-3-O-[(3R)-3-hydroxytetradecanoyl]-D-glucosamine(1-) + an (3R)-3-hydroxymyristoyl-[acp]  (intracellular)
   Genes: MetaCyc_GHU8_1725_MONOMER

423. MNXR23882_i, EC 1.1.1.100
   H(+) + NADPH + a 3-oxo-palmitoyl-[acp] <-> an (R)-3-hydroxypalmitoyl-[acp] + NADP(+)  (intracellular)
   Genes: MetaCyc_GHU8_6590_MONOMER or MetaCyc_GHU8_4253_MONOMER or MetaCyc_GHU8_4254_MONOMER or MetaCyc_GHU8_6092_MONOMER or MetaCyc_GHU8_863_MONOMER or MetaCyc_GHU8_1171_MONOMER or MetaCyc_GHU8_1409_MONOMER or MetaCyc_GHU8_2888_MONOMER or MetaCyc_GHU8_3464_MONOMER or MetaCyc_GHU8_3825_MONOMER

424. MNXR20008_i, EC 4.2.1.59
   H2O + a trans hexadecenoyl-[acp] <-> an (R)-3-hydroxypalmitoyl-[acp]  (intracellular)

425. MNXR64043_i, EC 1.1.1.100
   H(+) + a cis-delta21-3-oxo-C40:1-[acp] + NADPH <-> a cis-delta21-3-hydroxyC40:1-[acp] + NADP(+)  (intracellular)
   Genes: MetaCyc_GHU8_6590_MONOMER or MetaCyc_GHU8_4253_MONOMER or MetaCyc_GHU8_4254_MONOMER or MetaCyc_GHU8_6092_MONOMER or MetaCyc_GHU8_863_MONOMER or MetaCyc_GHU8_1171_MONOMER or MetaCyc_GHU8_1409_MONOMER or MetaCyc_GHU8_2888_MONOMER or MetaCyc_GHU8_3464_MONOMER or MetaCyc_GHU8_3825_MONOMER

426. MNXR64052_i, EC 1.1.1.100
   H(+) + a cis-delta7-3-oxo-C26:1-[acp] + NADPH <-> a cis-delta7-3-hydroxyC26:1-[acp] + NADP(+)  (intracellular)
   Genes: MetaCyc_GHU8_6590_MONOMER or MetaCyc_GHU8_4253_MONOMER or MetaCyc_GHU8_4254_MONOMER or MetaCyc_GHU8_6092_MONOMER or MetaCyc_GHU8_863_MONOMER or MetaCyc_GHU8_1171_MONOMER or MetaCyc_GHU8_1409_MONOMER or MetaCyc_GHU8_2888_MONOMER or MetaCyc_GHU8_3464_MONOMER or MetaCyc_GHU8_3825_MONOMER

427. MNXR62516_i, EC 1.2.1.-
   H(+) + H(+) + apo-4'-lycopenoate + NADPH <-> apo-4'-lycopenal + H2O + NADP(+)  (intracellular)
   Genes: MetaCyc_GHU8_6393_MONOMER or MetaCyc_GHU8_3873_MONOMER or MetaCyc_GHU8_3887_MONOMER or MetaCyc_GHU8_4302_MONOMER or MetaCyc_GHU8_4755_MONOMER or MetaCyc_GHU8_4835_MONOMER or MetaCyc_GHU8_4885_MONOMER or MetaCyc_GHU8_5542_MONOMER or MetaCyc_GHU8_5984_MONOMER or MetaCyc_GHU8_2355_MONOMER or MetaCyc_GHU8_2602_MONOMER or MetaCyc_GHU8_3160_MONOMER or MetaCyc_GHU8_3336_MONOMER or MetaCyc_GHU8_3490_MONOMER

428. MNXR63636_i, EC 1.2.1.76
   H(+) + NADPH + succinyl-CoA <-> CoA + 4-oxobutanoate + NADP(+)  (intracellular)
   Genes: MetaCyc_GHU8_5544_MONOMER or MetaCyc_GHU8_86_MONOMER or MetaCyc_GHU8_112_MONOMER

429. MNXR49847_i, EC 1.6.5.10
   H(+) + an electron-transfer-related quinone + NADPH <-> NADP(+) + an electron-transfer-related quinol  (intracellular)
   Genes: MetaCyc_GHU8_5868_MONOMER

430. MNXR49865_i, EC 1.1.5.3
   glycerone phosphate + an electron-transfer-related quinol <-> an electron-transfer-related quinone + sn-glycerol 3-phosphate(2-)  (intracellular)
   Genes: MetaCyc_GHU8_4219_MONOMER or MetaCyc_GHU8_4227_MONOMER or MetaCyc_GHU8_5112_MONOMER or MetaCyc_GHU8_3331_MONOMER

431. RXN-13805
   hexadecanedioyl-CoA: C37H60N7O19P3S + sn-glycerol 3-phosphate(2-) <-> CoA + 1-C16:0-DCA-2-LPA: C19H35O9P  (intracellular)
   Genes: MetaCyc_GHU8_1361_MONOMER or MetaCyc_GHU8_1459_MONOMER

432. MNXR63856_i
   sn-glycerol 1-phosphate(2-) + a diacylglycerol prolipoprotein <-> a prolipoprotein + sn-glycerol 3-phosphate(2-)  (intracellular)
   Genes: MetaCyc_GHU8_2464_MONOMER

433. UDP-galactose:sn-glycerol-3-phosphate 2-alpha-D-galactosyltransferase, EC 2.4.1.137
   H(+) + UDP + 2-(alpha-D-galactosyl)-sn-glycerol 3-phosphate(2-) <-> sn-glycerol 3-phosphate(2-) + UDP-alpha-D-galactose  (intracellular)
   Genes: MetaCyc_GHU8_3716_MONOMER

434. MNXR55516_i, EC 1.1.5.3, 1.1.99.5
   Ubiquinone-8 + sn-glycerol 3-phosphate(2-) <-> ubiquinol-8 + glycerone phosphate  (intracellular)
   Genes: MetaCyc_GHU8_4219_MONOMER or MetaCyc_GHU8_4227_MONOMER or MetaCyc_GHU8_5112_MONOMER or MetaCyc_GHU8_3331_MONOMER

435. Phosphoenolpyruvate:glycerone phosphotransferase, EC 2.7.1.121
   pyruvate + glycerone phosphate <-> glycerone + phosphoenolpyruvate  (intracellular)
   Genes: MetaCyc_GHU8_4273_MONOMER or MetaCyc_GHU8_4274_MONOMER or MetaCyc_GHU8_4275_MONOMER or MetaCyc_GHU8_4276_MONOMER or MetaCyc_GHU8_5600_MONOMER or MetaCyc_GHU8_5601_MONOMER

436. MNXR64073_i, EC 1.1.1.100
   H(+) + a cis,cis-delta9,27-3-oxo-C46:2-[acp] + NADPH <-> a cis,cis-delta9,27-3-hydroxyC46:2-[acp] + NADP(+)  (intracellular)
   Genes: MetaCyc_GHU8_6590_MONOMER or MetaCyc_GHU8_4253_MONOMER or MetaCyc_GHU8_4254_MONOMER or MetaCyc_GHU8_6092_MONOMER or MetaCyc_GHU8_863_MONOMER or MetaCyc_GHU8_1171_MONOMER or MetaCyc_GHU8_1409_MONOMER or MetaCyc_GHU8_2888_MONOMER or MetaCyc_GHU8_3464_MONOMER or MetaCyc_GHU8_3825_MONOMER

437. MNXR64012_i, EC 1.1.1.100
   H(+) + a cis-delta19-3-oxo-C38:1-[acp] + NADPH <-> a cis-delta19-3-hydroxyC38:1-[acp] + NADP(+)  (intracellular)
   Genes: MetaCyc_GHU8_6590_MONOMER or MetaCyc_GHU8_4253_MONOMER or MetaCyc_GHU8_4254_MONOMER or MetaCyc_GHU8_6092_MONOMER or MetaCyc_GHU8_863_MONOMER or MetaCyc_GHU8_1171_MONOMER or MetaCyc_GHU8_1409_MONOMER or MetaCyc_GHU8_2888_MONOMER or MetaCyc_GHU8_3464_MONOMER or MetaCyc_GHU8_3825_MONOMER

438. MNXR3146_i, EC 1.1.1.86
   H(+) + (S)-2-hydroxy-2-ethyl-3-oxobutanoate + NADPH <-> (2R,3R)-2,3-dihydroxy-3-methylpentanoate + NADP(+)  (intracellular)
   Genes: MetaCyc_GHU8_2217_MONOMER

439. MNXR64065_i, EC 1.1.1.100
   H(+) + a cis,cis-delta15,27-3-oxo-C46:2-[acp] + NADPH <-> a cis,cis-delta15,27-3-hydroxyC46:2-[acp] + NADP(+)  (intracellular)
   Genes: MetaCyc_GHU8_6590_MONOMER or MetaCyc_GHU8_4253_MONOMER or MetaCyc_GHU8_4254_MONOMER or MetaCyc_GHU8_6092_MONOMER or MetaCyc_GHU8_863_MONOMER or MetaCyc_GHU8_1171_MONOMER or MetaCyc_GHU8_1409_MONOMER or MetaCyc_GHU8_2888_MONOMER or MetaCyc_GHU8_3464_MONOMER or MetaCyc_GHU8_3825_MONOMER

440. MNXR64031_i, EC 1.1.1.100
   H(+) + a cis,cis-delta13,25-3-oxo-C44:2-[acp] + NADPH <-> a cis,cis-delta13,25-3-hydroxyC44:2-[acp] + NADP(+)  (intracellular)
   Genes: MetaCyc_GHU8_6590_MONOMER or MetaCyc_GHU8_4253_MONOMER or MetaCyc_GHU8_4254_MONOMER or MetaCyc_GHU8_6092_MONOMER or MetaCyc_GHU8_863_MONOMER or MetaCyc_GHU8_1171_MONOMER or MetaCyc_GHU8_1409_MONOMER or MetaCyc_GHU8_2888_MONOMER or MetaCyc_GHU8_3464_MONOMER or MetaCyc_GHU8_3825_MONOMER

441. RXN-14050
   1-pyrroline-3-hydroxy-5-carboxylate + NADP(+) + 2 H2O <-> NADPH + H(+) + 4-hydroxy-L-glutamate: C5H8NO5  (intracellular)
   Genes: MetaCyc_GHU8_5886_MONOMER

442. MNXR23892_i, EC 1.1.1.100
   H(+) + a 3-oxo-cis-vaccenoyl-[acp] + NADPH <-> a (R)-3-hydroxy-cis-vaccenoyl-[acp] + NADP(+)  (intracellular)
   Genes: MetaCyc_GHU8_6590_MONOMER or MetaCyc_GHU8_4253_MONOMER or MetaCyc_GHU8_4254_MONOMER or MetaCyc_GHU8_6092_MONOMER or MetaCyc_GHU8_863_MONOMER or MetaCyc_GHU8_1171_MONOMER or MetaCyc_GHU8_1409_MONOMER or MetaCyc_GHU8_2888_MONOMER or MetaCyc_GHU8_3464_MONOMER or MetaCyc_GHU8_3825_MONOMER

443. MNXR23893_i, EC 4.2.1.59
   a (R)-3-hydroxy-cis-vaccenoyl-[acp] <-> a cis-vaccen-2-enoyl-[acp] + H2O  (intracellular)

444. MNXR64059_i, EC 1.1.1.100
   H(+) + a cis,cis-delta19,37-3-oxo-C56:2-[acp] + NADPH <-> a cis,cis-delta19,37-3-hydroxy-C56:2-[acp] + NADP(+)  (intracellular)
   Genes: MetaCyc_GHU8_6590_MONOMER or MetaCyc_GHU8_4253_MONOMER or MetaCyc_GHU8_4254_MONOMER or MetaCyc_GHU8_6092_MONOMER or MetaCyc_GHU8_863_MONOMER or MetaCyc_GHU8_1171_MONOMER or MetaCyc_GHU8_1409_MONOMER or MetaCyc_GHU8_2888_MONOMER or MetaCyc_GHU8_3464_MONOMER or MetaCyc_GHU8_3825_MONOMER

445. S-(hydroxymethyl)glutathione:NADP+ oxidoreductase, EC 1.1.1.284
   H(+) + NADPH + S-formylglutathionate(1-) <-> S-(hydroxymethyl)glutathione(1-) + NADP(+)  (intracellular)
   Genes: MetaCyc_GHU8_1947_MONOMER

446. MNXR20965_i, EC 1.1.1.100
   H(+) + a 3-oxo-cis-Δ7-tetradecenoyl-[acp] + NADPH <-> a 3R-hydroxy cis Δ7-tetradecenoyl-[acp] + NADP(+)  (intracellular)
   Genes: MetaCyc_GHU8_6590_MONOMER or MetaCyc_GHU8_4253_MONOMER or MetaCyc_GHU8_4254_MONOMER or MetaCyc_GHU8_6092_MONOMER or MetaCyc_GHU8_863_MONOMER or MetaCyc_GHU8_1171_MONOMER or MetaCyc_GHU8_1409_MONOMER or MetaCyc_GHU8_2888_MONOMER or MetaCyc_GHU8_3464_MONOMER or MetaCyc_GHU8_3825_MONOMER

447. MNXR20966_i, EC 4.2.1.59
   a 3R-hydroxy cis Δ7-tetradecenoyl-[acp] <-> a trans-Δ3-cis-Δ7-tetradecenoyl-[acp] + H2O  (intracellular)

448. MNXR64051_i, EC 1.1.1.100
   H(+) + a cis-delta15-3-oxo-C34:1-[acp] + NADPH <-> a cis-delta15-3-hydroxyC34:1-[acp] + NADP(+)  (intracellular)
   Genes: MetaCyc_GHU8_6590_MONOMER or MetaCyc_GHU8_4253_MONOMER or MetaCyc_GHU8_4254_MONOMER or MetaCyc_GHU8_6092_MONOMER or MetaCyc_GHU8_863_MONOMER or MetaCyc_GHU8_1171_MONOMER or MetaCyc_GHU8_1409_MONOMER or MetaCyc_GHU8_2888_MONOMER or MetaCyc_GHU8_3464_MONOMER or MetaCyc_GHU8_3825_MONOMER

449. MNXR64091_i, EC 1.1.1.100
   H(+) + a cis,cis-delta19,31-3-oxo-C50:2-[acp] + NADPH <-> a cis,cis-delta19,31-3-hydroxyC50:2-[acp] + NADP(+)  (intracellular)
   Genes: MetaCyc_GHU8_6590_MONOMER or MetaCyc_GHU8_4253_MONOMER or MetaCyc_GHU8_4254_MONOMER or MetaCyc_GHU8_6092_MONOMER or MetaCyc_GHU8_863_MONOMER or MetaCyc_GHU8_1171_MONOMER or MetaCyc_GHU8_1409_MONOMER or MetaCyc_GHU8_2888_MONOMER or MetaCyc_GHU8_3464_MONOMER or MetaCyc_GHU8_3825_MONOMER

450. MNXR64085_i, EC 1.1.1.100
   H(+) + a cis,cis-delta11,29-3-oxo-C48:2-[acp] + NADPH <-> a cis,cis-delta11,29-3-hydroxy C48:2-[acp] + NADP(+)  (intracellular)
   Genes: MetaCyc_GHU8_6590_MONOMER or MetaCyc_GHU8_4253_MONOMER or MetaCyc_GHU8_4254_MONOMER or MetaCyc_GHU8_6092_MONOMER or MetaCyc_GHU8_863_MONOMER or MetaCyc_GHU8_1171_MONOMER or MetaCyc_GHU8_1409_MONOMER or MetaCyc_GHU8_2888_MONOMER or MetaCyc_GHU8_3464_MONOMER or MetaCyc_GHU8_3825_MONOMER

451. MNXR32099_i, EC 1.3.1.54
   H(+) + NADPH + precorrin-6A <-> NADP(+) + precorrin-6B  (intracellular)

452. NADPH2:quinone oxidoreductase, EC 1.6.5.5
   a quinone + NADPH <-> NADP(+) + semiquinone  (intracellular)
   Genes: MetaCyc_GHU8_5194_MONOMER or MetaCyc_GHU8_5657_MONOMER or MetaCyc_GHU8_5868_MONOMER or MetaCyc_GHU8_6091_MONOMER or MetaCyc_GHU8_381_MONOMER or MetaCyc_GHU8_1049_MONOMER or MetaCyc_GHU8_1819_MONOMER

453. MNXR64074_i, EC 1.1.1.100
   H(+) + a cis,cis-delta21,39-3-oxo-C58:2-[acp] + NADPH <-> a cis,cis-delta21,39-3-hydroxyC58:2-[acp] + NADP(+)  (intracellular)
   Genes: MetaCyc_GHU8_6590_MONOMER or MetaCyc_GHU8_4253_MONOMER or MetaCyc_GHU8_4254_MONOMER or MetaCyc_GHU8_6092_MONOMER or MetaCyc_GHU8_863_MONOMER or MetaCyc_GHU8_1171_MONOMER or MetaCyc_GHU8_1409_MONOMER or MetaCyc_GHU8_2888_MONOMER or MetaCyc_GHU8_3464_MONOMER or MetaCyc_GHU8_3825_MONOMER

454. MNXR5632_i, EC 1.1.1.-, 1.1.1.42
   H(+) + oxalatosuccinate(3-) + NADPH <-> D-threo-isocitrate(3-) + NADP(+)  (intracellular)
   Genes: MetaCyc_GHU8_2026_MONOMER

455. MNXR444_i, EC 4.2.1.3
   H2O + cis-aconitate(3-) <-> D-threo-isocitrate(3-)  (intracellular)
   Genes: MetaCyc_GHU8_3413_MONOMER

456. RXN-14047
   citrate <-> D-threo-isocitrate(3-)  (intracellular)
   Genes: MetaCyc_GHU8_3413_MONOMER

457. MNXR3074_i, EC 4.1.3.1
   D-threo-isocitrate(3-) <-> succinate(2-) + glyoxylate  (intracellular)
   Genes: MetaCyc_GHU8_4981_MONOMER

458. MNXR52112_i, EC 1.3.5.4
   succinate(2-) + a menaquinone <-> a menaquinol + fumarate(2-)  (intracellular)
   Genes: MetaCyc_GHU8_3370_MONOMER

459. MNXR63934_i, EC 1.3.5.3
   protoporphyrinogen(2-) + 3 a menaquinone <-> 3 a menaquinol + Protoporphyrin  (intracellular)

460. MNXR52426_i, EC 1.7.5.1
   2 H(+) + nitrite + H2O + a menaquinone <-> 2 H(+) + nitrate + a menaquinol  (intracellular)
   Genes: MetaCyc_GHU8_5184_MONOMER or MetaCyc_GHU8_2558_MONOMER

461. MNXR52452_i, EC 1.1.5.4
   a menaquinol + oxaloacetate <-> a menaquinone + (S)-malate  (intracellular)
   Genes: MetaCyc_GHU8_536_MONOMER

462. MNXR62049_i, EC 1.9.6.1
   nitrite + ferricytochrome <-> nitrate + ferrocytochrome  (intracellular)
   Genes: MetaCyc_GHU8_5184_MONOMER or MetaCyc_GHU8_2558_MONOMER

463. MNXR22505_i, EC 4.3.2.1
   L-canavanine + fumarate(2-) <-> canavaninosuccinate  (intracellular)
   Genes: MetaCyc_GHU8_3249_MONOMER

464. MNXR20784_i, EC 6.3.4.5
   H(+) + canavaninosuccinate + diphosphate(3-) + AMP <-> O-ureidohomoserine + ATP + L-aspartate(1-)  (intracellular)
   Genes: MetaCyc_GHU8_858_MONOMER or MetaCyc_GHU8_3395_MONOMER

465. MNXR23556_i, EC 2.1.3.-
   carbamoyl phosphate(2-) + L-canaline <-> O-ureidohomoserine + phosphate  (intracellular)
   Genes: MetaCyc_GHU8_614_MONOMER or MetaCyc_GHU8_3440_MONOMER

466. MNXR55084_i, EC 1.4.3.-, 1.4.3.16
   H(+) + succinate(2-) + Iminoaspartate <-> L-aspartate(1-) + fumarate(2-)  (intracellular)
   Genes: MetaCyc_GHU8_5360_MONOMER

467. MNXR61631_i, EC 2.8.3.6
   3-oxoadipate + succinyl-CoA <-> 3-oxoadipyl-CoA(5-) + succinate(2-)  (intracellular)
   Genes: MetaCyc_GHU8_5796_MONOMER or MetaCyc_GHU8_5797_MONOMER

468. MNXR63213_i, EC 2.3.1.174
   CoA + 3-oxoadipyl-CoA(5-) <-> acetyl-CoA(4-) + succinyl-CoA  (intracellular)
   Genes: MetaCyc_GHU8_5795_MONOMER

469. MNXR64187_i, EC 6.2.1.5
   ADP + phosphate + succinyl-CoA <-> CoA + succinate(2-) + ATP  (intracellular)
   Genes: MetaCyc_GHU8_3362_MONOMER or MetaCyc_GHU8_3364_MONOMER

470. MNXR62144_i, EC 2.8.3.6
   succinate(2-) + 4-methyl-3-oxoadipyl-CoA <-> 4-methyl-3-oxoadipate + succinyl-CoA  (intracellular)
   Genes: MetaCyc_GHU8_5796_MONOMER or MetaCyc_GHU8_5797_MONOMER

471. MNXR64188_i, EC 6.2.1.4
   H(+) + CoA + succinate(2-) + GTP <-> GDP(2-) + phosphate + succinyl-CoA  (intracellular)
   Genes: MetaCyc_GHU8_3362_MONOMER or MetaCyc_GHU8_3364_MONOMER

472. MNXR61980_i, EC 2.3.1.46
   CoA + O-succinyl-L-homoserinate(1-) <-> L-homoserine zwitterion + succinyl-CoA  (intracellular)
   Genes: MetaCyc_GHU8_3616_MONOMER

473. MNXR63861_i, EC 2.8.3.-
   propionate + succinyl-CoA <-> succinate(2-) + propanoyl-CoA  (intracellular)

474. MNXR62077_i, EC 6.2.1.17
   diphosphate(3-) + AMP + propanoyl-CoA <-> CoA + ATP + propionate  (intracellular)
   Genes: MetaCyc_GHU8_3839_MONOMER

475. MNXR62031_i, EC 4.1.1.41
   H(+) + (S)-methylmalonyl-CoA <-> CO(2) + propanoyl-CoA  (intracellular)
   Genes: MetaCyc_GHU8_1952_MONOMER

476. MNXR63862_i, EC 4.1.1.41
   H(+) + (R)-methylmalonyl-CoA <-> CO(2) + propanoyl-CoA  (intracellular)
   Genes: MetaCyc_GHU8_1952_MONOMER

477. MNXR62331_i, EC 1.2.1.27
   H(+) + NADH(2-) + bicarbonate + propanoyl-CoA <-> CoA + H2O + NAD(+) + (S)-methylmalonate semialdehyde  (intracellular)

478. RXN-14056
   (R)-methylmalonate-semialdehyde <-> (S)-methylmalonate semialdehyde  (intracellular)

479. RXN66-478
   phytol + NAD(+) <-> phytenal: C20H38O + NADH(2-) + H(+)  (intracellular)
   Genes: MetaCyc_GHU8_4301_MONOMER or MetaCyc_GHU8_4774_MONOMER or MetaCyc_GHU8_4884_MONOMER or MetaCyc_GHU8_659_MONOMER or MetaCyc_GHU8_818_MONOMER or MetaCyc_GHU8_1087_MONOMER or MetaCyc_GHU8_2150_MONOMER or MetaCyc_GHU8_2354_MONOMER

480. MNXR22349_i
   NADH(2-) + H2O <-> (6R)-6beta-hydroxy-1,4,5,6-tetrahydronicotinamide adenine dinucleotide  (intracellular)

481. (S)-3-methyl-2-oxopentanoate:NAD+ 2-oxidoreductase (CoA-methylbutanoylating), EC 1.2.1.-, 1.2.1.25
   CoA + (S)-3-methyl-2-oxovalerate + NAD(+) <-> NADH(2-) + CO(2) + 2-methylbutanoyl-CoA  (intracellular)
   Genes: MetaCyc_GHU8_3354_MONOMER

482. MNXR37192_i, EC 2.3.1.168
   2-methylbutanoyl-CoA + an [apo BCAA dehydrogenase E2 protein] N6-dihydrolipoyl-L-lysine <-> [lipoamide acyltransferase] N6-S-[2-methylbutanoyl]dihydrolipoyl-L-lysine + CoA  (intracellular)

483. MNXR20554_i, EC 1.2.4.4
   (S)-3-methyl-2-oxovalerate + an [apo BCAA dehydrogenase E2 protein] N6-lipoyl-L-lysine <-> [lipoamide acyltransferase] N6-S-[2-methylbutanoyl]dihydrolipoyl-L-lysine + CO(2)  (intracellular)

484. MNXR62387_i, EC 2.3.1.-
   3 H(+) + p-dihydrocoumaroyl-CoA + 3 malonyl-CoA <-> 4 CoA + 3 CO(2) + phloretin  (intracellular)
   Genes: MetaCyc_GHU8_776_MONOMER

485. MNXR61462_i, EC 1.2.2.4
   2 H(+) + 2 ferrocytochrome b-561 + CO(2) <-> 2 ferricytochrome b-561 + H2O + carbon monoxide  (intracellular)
   Genes: MetaCyc_GHU8_3309_MONOMER

486. MNXR57132_i, EC 1.2.7.4
   H(+) + CO(2) + reduced ferredoxin <-> oxidized ferredoxin + H2O + carbon monoxide  (intracellular)
   Genes: MetaCyc_GHU8_3309_MONOMER

487. MNXR61853_i, EC 2.3.1.169
   CoA + a [methyl-Co(III) corrinoid Fe-S protein] + carbon monoxide <-> acetyl-CoA(4-) + a [Co(I) corrinoid Fe-S protein]  (intracellular)
   Genes: MetaCyc_GHU8_3225_MONOMER or MetaCyc_GHU8_3839_MONOMER

488. MNXR20546_i, EC 2.1.1.258
   5-methyltetrahydrofolate(2-) + a [Co(I) corrinoid Fe-S protein] <-> (6S)-5,6,7,8-tetrahydrofolate + a [methyl-Co(III) corrinoid Fe-S protein]  (intracellular)
   Genes: MetaCyc_GHU8_2188_MONOMER

489. MNXR62026_i, EC 2.1.2.9
   (6S)-5,6,7,8-tetrahydrofolate + N-formylmethionyl-tRNA(fMet) <-> 10-formyltetrahydrofolate(2-) + L-methionyl-tRNA(fMet)  (intracellular)
   Genes: MetaCyc_GHU8_534_MONOMER

490. RXN-13907
   L-phenylalanine + 10-formyltetrahydrofolate(2-) + dioxygen <-> L-tyrosine zwitterion + 10-formyltetrahydrofolate-4a-carbinolamine: C20H21N7O8  (intracellular)
   Genes: MetaCyc_GHU8_4810_MONOMER

491. R07465
   2-iminoacetate + C15815 + L-tyrosine zwitterion <-> 4-methyl-5-(2-phosphonatooxyethyl)thiazole(2-)  (intracellular)
   Genes: Arad_7393

492. R07464
   4-methyl-5-(2-phosphonatooxyethyl)thiazole(2-) <-> C15815 + 1-deoxy-D-xylulose 5-phosphate(2-) + L-tyrosine zwitterion  (intracellular)
   Genes: Arad_7393

493. MNXR24802_i, EC 2.8.1.10
   2-iminoacetate + 1-deoxy-D-xylulose 5-phosphate(2-) + a thiocarboxy-adenylated-[ThiS-Protein] <-> a ThiS sulfur-carrier protein + 2 H2O + (R,Z)- 2-(2-carboxy-4-methylthiazol-5(2H)-ylidene)ethyl phosphate  (intracellular)
   Genes: MetaCyc_GHU8_4173_MONOMER

494. MNXR24017_i, EC 2.7.7.73
   diphosphate(3-) + a carboxy-adenylated-[ThiS sulfur-carrier protein] <-> a ThiS sulfur-carrier protein + ATP  (intracellular)

495. MNXR62641_i, EC 2.5.1.3
   2 H(+) + 2-Methyl-4-amino-5-hydroxymethylpyrimidine diphosphate + (R,Z)- 2-(2-carboxy-4-methylthiazol-5(2H)-ylidene)ethyl phosphate <-> diphosphate(3-) + CO(2) + thiamine(1+) monophosphate(2-)  (intracellular)
   Genes: MetaCyc_GHU8_4172_MONOMER or MetaCyc_GHU8_5584_MONOMER or MetaCyc_GHU8_2920_MONOMER

496. MNXR22886_i, EC 4.1.1.72
   H(+) + 3-methyl-2-oxobutanoate <-> CO(2) + isobutyraldehyde  (intracellular)

497. MNXR24112_i, EC 1.2.4.1
   H(+) + pyruvate + a [pyruvate dehydrogenase E2 protein] N6-lipoyl-L-lysine <-> CO(2) + a [pyruvate dehydrogenase E2 protein] N6-S-acetyldihydrolipoyl-L-lysine  (intracellular)
   Genes: MetaCyc_GHU8_6408_MONOMER or MetaCyc_GHU8_4546_MONOMER or MetaCyc_GHU8_1737_MONOMER or MetaCyc_GHU8_1738_MONOMER

498. MNXR62612_i
   Thiamine diphosphate + a [pyruvate dehydrogenase E2 protein] N6-S-acetyldihydrolipoyl-L-lysine <-> a [pyruvate dehydrogenase E2 protein] N6-lipoyl-L-lysine + 2-Hydroxyethyl-ThPP  (intracellular)
   Genes: MetaCyc_GHU8_6408_MONOMER or MetaCyc_GHU8_4546_MONOMER or MetaCyc_GHU8_1737_MONOMER or MetaCyc_GHU8_1738_MONOMER

499. MNXR24110_i, EC 1.8.1.4
   H(+) + NADH(2-) + a [pyruvate dehydrogenase E2 protein] N6-lipoyl-L-lysine <-> a [pyruvate dehydrogenase E2 protein] N6-dihydrolipoyl-L-lysine + NAD(+)  (intracellular)
   Genes: MetaCyc_GHU8_6408_MONOMER or MetaCyc_GHU8_1737_MONOMER or MetaCyc_GHU8_1738_MONOMER

500. MNXR24111_i, EC 2.3.1.12
   CoA + a [pyruvate dehydrogenase E2 protein] N6-S-acetyldihydrolipoyl-L-lysine <-> a [pyruvate dehydrogenase E2 protein] N6-dihydrolipoyl-L-lysine + acetyl-CoA(4-)  (intracellular)
   Genes: MetaCyc_GHU8_6408_MONOMER or MetaCyc_GHU8_1737_MONOMER or MetaCyc_GHU8_1738_MONOMER

501. MNXR63113_i, EC 2.3.1.16
   CoA + 3-oxodecanoyl-CoA <-> acetyl-CoA(4-) + octanoyl-CoA(4-)  (intracellular)
   Genes: MetaCyc_GHU8_5795_MONOMER

502. TDPFUCACTRANS-RXN.c, EC 2.3.1.-, 2.3.1.210
   H(+) + CoA + dTDP-4-acetamido-4,6-dideoxy-D-galactose <-> dTDP-4-amino-4,6-dideoxy-D-galactose + acetyl-CoA(4-)  (intracellular)